One subsystem of Gordonibacter_pamelaeae_7_10_1_bT_DSM_19378 (opencobra/cobratoolbox), a genome-scale metabolic model of Gordonibacter pamelaeae: 10 reactions and 12 genes.

1. 3-deoxy-D-arabino-heptulosonate 7-phosphate synthetase, EC 2.5.1.54
   Water + D-Erythrose 4-phosphate + Phosphoenolpyruvate -> hydrogenphosphate + 2-Dehydro-3-deoxy-D-arabino-heptonate 7-phosphate  (cytosol)
   Genes: 657308.3.peg.2805

2. 3-dehydroquinate synthase, EC 4.2.3.4
   2-Dehydro-3-deoxy-D-arabino-heptonate 7-phosphate -> hydrogenphosphate + 3-Dehydroquinate  (cytosol)
   Genes: 657308.3.peg.1294

3. 3-dehydroquinate dehydratase, irreversible, EC 4.2.1.10
   3-Dehydroquinate -> Water + 3-Dehydroshikimate  (cytosol)
   Genes: 657308.3.peg.1295

4. shikimate dehydrogenase, EC 1.1.1.25, 1.1.1.282
   proton + Nicotinamide adenine dinucleotide phosphate - reduced + 3-Dehydroshikimate <-> Nicotinamide adenine dinucleotide phosphate + Shikimate  (cytosol)
   Genes: 657308.3.peg.1290

5. shikimate kinase, EC 2.7.1.71
   ATP + Shikimate -> proton + ADP + Shikimate 5-phosphate  (cytosol)
   Genes: 657308.3.peg.1293 or 657308.3.peg.970

6. 3-phosphoshikimate 1-carboxyvinyltransferase, EC 2.5.1.19
   Phosphoenolpyruvate + Shikimate 5-phosphate <-> hydrogenphosphate + 5-O-(1-Carboxyvinyl)-3-phosphoshikimate  (cytosol)
   Genes: 657308.3.peg.1750

7. chorismate synthase, EC 4.2.3.5
   5-O-(1-Carboxyvinyl)-3-phosphoshikimate -> hydrogenphosphate + chorismate  (cytosol)
   Genes: 657308.3.peg.1291 and 657308.3.peg.1292

8. L-arogenate:2-oxoglutarate aminotransferase
   Oxaloacetate + L-Arogenate <-> L-aspartate(1-) + Prephenate  (cytosol)
   Genes: 657308.3.peg.2067

9. prephenate dehydratase, EC 4.2.1.51, 4.2.1.91
   proton + Prephenate -> Water + carbon dioxide + keto-phenylpyruvate  (cytosol)
   Genes: 657308.3.peg.1843

10. phenylalanine transaminase, EC 2.6.1.1, 2.6.1.5, 2.6.1.57
   2-Oxoglutarate + L-phenylalanine <-> L-glutamate(1-) + keto-phenylpyruvate  (cytosol)
   Genes: 657308.3.peg.2067 or 657308.3.peg.2640

Genes: 657308.3.peg.1291, 657308.3.peg.1292, 657308.3.peg.2805, 657308.3.peg.1294, 657308.3.peg.1295, 657308.3.peg.2067, 657308.3.peg.2640, 657308.3.peg.1843, 657308.3.peg.1750, 657308.3.peg.1290, 657308.3.peg.1293, 657308.3.peg.970

Subsystem: Phenylalanine metabolism